One subsystem of AGORA2 Enterococcus faecium E1185, a genome-scale metabolic model of Enterococcus faecium E1185, version 2.01: 12 reactions and 4 genes.

- Glyceraldehyde 3-phosphate + H+ + Pyruvate -> CO2 + 1-deoxy-D-xylulose 5-phosphate in the cytosol. 1-deoxy-D-xylulose 5-phosphate synthase (EC 4.1.3.37), no gene assigned.
- 1-deoxy-D-xylulose 5-phosphate + H+ + NADPH -> 2-C-methyl-D-erythritol 4-phosphate + NADP+ in the cytosol. 1-deoxy-D-xylulose reductoisomerase (EC 1.1.1.267), no gene assigned.
- 2-C-methyl-D-erythritol 4-phosphate + CTP + H+ -> 4-(cytidine 5-diphospho)-2-C-methyl-D-erythritol + Diphosphate in the cytosol. 2-C-methyl-D-erythritol 4-phosphate cytidylyltransferase (EC 2.7.7.60), encoded by OGU_RS16620.
- 4-(cytidine 5-diphospho)-2-C-methyl-D-erythritol + ATP -> 2-phospho-4-(cytidine 5-diphospho)-2-C-methyl-D-erythritol + ADP + H+ in the cytosol. 4-(cytidine 5-diphospho)-2-C-methyl-D-erythritol kinase (EC 2.7.1.148), encoded by OGU_RS18105.
- 2-phospho-4-(cytidine 5-diphospho)-2-C-methyl-D-erythritol -> 2-C-methyl-D-erythritol 2,4-cyclodiphosphate + CMP in the cytosol. 2-C-methyl-D-erythritol 2,4-cyclodiphosphate synthase (EC 4.6.1.12), no gene assigned.
- 2-C-methyl-D-erythritol 2,4-cyclodiphosphate + NADH -> 1-hydroxy-2-methyl-2-(E)-butenyl 4-diphosphate + H2O + NAD+ in the cytosol. 2C-methyl-D-erythritol 2,4 cyclodiphosphate dehydratase (EC 1.17.7.1), no gene assigned.
- 1-hydroxy-2-methyl-2-(E)-butenyl 4-diphosphate + H+ + NADH -> Dimethylallyl diphosphate + H2O + NAD+ in the cytosol. 1-hydroxy-2-methyl-2-(E)-butenyl 4-diphosphate reductase (dmpp) (EC 1.17.1.2), no gene assigned.
- 2-trans,6-trans,10-trans-geranylgeranyl diphosphate(3-) + Isopentenyl diphosphate -> all-trans-Pentaprenyl diphosphate + Diphosphate in the cytosol. geranylgeranyltranstransferase (EC 2.5.1.81), encoded by OGU_RS17600 or OGU_RS17595.
- Isopentenyl diphosphate + all-trans-Pentaprenyl diphosphate -> all-trans-Hexaprenyl diphosphate + Diphosphate in the cytosol. trans-pentaprenyltranstransferase (EC 2.5.1.90), encoded by OGU_RS17600 or OGU_RS17595.
- all-trans-Hexaprenyl diphosphate + Isopentenyl diphosphate -> all-trans-Heptaprenyl diphosphate + Diphosphate in the cytosol. trans-hexaprenyltranstransferase (EC 2.5.1.30), encoded by OGU_RS17595 and OGU_RS17600.
- all-trans-Heptaprenyl diphosphate + Isopentenyl diphosphate -> all-trans-Octaprenyl diphosphate + Diphosphate in the cytosol. all-trans-Heptaprenyltransferase (EC 2.5.1.90), no gene assigned.
- Farnesyl diphosphate + 4 Isopentenyl diphosphate -> all-trans-Heptaprenyl diphosphate + 4 Diphosphate in the cytosol. prenyl transferase (EC 2.5.1.30), no gene assigned.

Subsystem: Terpenoid backbone biosynthesis